Cardiolipin Biosynthesis CL(12:0/12:0/14:0/21:0) (SMP0188994)

Organism: Homo sapiens
Category: Metabolite Pathway / Metabolic

Description
Cardiolipin (CL) is an important component of the inner mitochondrial membrane where it constitutes about 20% of the total lipid composition. It is essential for the optimal function of numerous enzymes that are involved in mitochondrial energy metabolism (Wikipedia). Cardiolipin biosynthesis occurs mainly in the mitochondria, but there also exists an alternative synthesis route for CDP-diacylglycerol that takes place in the endoplasmic reticulum. This second route may supplement this pathway. All membrane-localized enzymes are coloured dark green in the image. First, dihydroxyacetone phosphate (or glycerone phosphate) from glycolysis is used by the cytosolic enzyme glycerol-3-phosphate dehydrogenase [NAD(+)] to synthesize sn-glycerol 3-phosphate. Second, the mitochondrial outer membrane enzyme glycerol-3-phosphate acyltransferase esterifies an acyl-group to the sn-1 position of sn-glycerol 3-phosphate to form 1-acyl-sn-glycerol 3-phosphate (lysophosphatidic acid or LPA). Third, the enzyme 1-acyl-sn-glycerol-3-phosphate acyltransferase converts LPA into phosphatidic acid (PA or 1,2-diacyl-sn-glycerol 3-phosphate) by esterifying an acyl-group to the sn-2 position of the glycerol backbone. PA is then transferred to the inner mitochondrial membrane to continue cardiolipin synthesis. Fourth, magnesium-dependent phosphatidate cytidylyltransferase catalyzes the conversion of PA into CDP-diacylglycerol. Fifth, CDP-diacylglycerol--glycerol-3-phosphate 3-phosphatidyltransferase synthesizes phosphatidylglycerophosphate (PGP). Sixth, phosphatidylglycerophosphatase and protein-tyrosine phosphatase dephosphorylates PGP to form phosphatidylglycerol (PG). Last, cardiolipin synthase catalyzes the synthesis of cardiolipin by transferring a phosphatidyl group from a second CDP-diacylglycerol to PG. It requires a divalent metal cation cofactor.

Proteins
Glycerol-3-phosphate dehydrogenase [NAD(+)], cytoplasmic (GPD1, P21695); 1-Acyl-sn-glycerol-3-phosphate acyltransferase epsilon (AGPAT5, Q9NUQ2); Phosphatidate cytidylyltransferase 2 (CDS2, O95674); CDP-diacylglycerol--glycerol-3-phosphate 3-phosphatidyltransferase, mitochondrial (PGS1, Q32NB8); Phosphatidylglycerophosphatase and protein-tyrosine phosphatase 1 (PTPMT1, Q8WUK0); Glycerol-3-phosphate acyltransferase

Genes in the diagram
GPAM

Metabolites
CDP-DG(12:0/12:0); Coenzyme A; Cytidine monophosphate; Cytidine triphosphate; Dihydroxyacetone phosphate; Glycerol 3-phosphate; Hydrogen Ion; Lauroyl-CoA; LysoPA(12:0/0:0); NAD; NADH; PA(12:0/12:0); PG(16:0/16:0); PGP(12:0/12:0); Phosphate; Pyrophosphate; Water

Reactions among these elements
1. Dihydroxyacetone phosphate + NADH => Glycerol 3-phosphate + NAD; enzyme: Glycerol-3-phosphate dehydrogenase [NAD(+)], cytoplasmic (GPD1)
2. Lauroyl-CoA + Glycerol 3-phosphate => Coenzyme A + LysoPA(12:0/0:0); enzyme: Glycerol-3-phosphate acyltransferase (GPAM), glycerol-3-phosphate acyltransferase
3. LysoPA(12:0/0:0) + Lauroyl-CoA => Coenzyme A + PA(12:0/12:0); enzyme: 1-Acyl-sn-glycerol-3-phosphate acyltransferase epsilon

References
PMID 16678169, PMID 21173190, PMID 22409430, PMID 16460752, PMID 24549054, PMID 7772607, PMID 14702039, PMID 17974005